One subsystem of KBase model GCF_000144695.1, a genome-scale metabolic model of Acetohalobium arabaticum DSM 5501: 30 reactions and 28 genes.
The model file names no subsystems; reactions are grouped by the subsystem or pathway that their identifiers have in BiGG, VMH, KEGG or MetaCyc, so a group may be only a fragment of its pathway.

- ATP + CMP + H+ ⇌ ADP + CDP in the cytosol. ATP:CMP phosphotransferase (EC 2.7.4.14, 2.7.4.25), encoded by acear_RS05425. KEGG R00512.
- ATP + CDP ⇌ ADP + CTP in the cytosol. ATP:CDP phosphotransferase (EC 2.7.4.6), encoded by acear_RS07560. KEGG R00570.
- ATP + NH3 + UTP ⇌ ADP + Phosphate + CTP + 2 H+ in the cytosol. UTP:ammonia ligase(ADP-forming) (EC 6.3.4.2), encoded by acear_RS11380. KEGG R00571.
- CTP + trdrd → H2O + dCTP + trdox in the cytosol. 2'-Deoxyuridine 5'-triphosphate:oxydized-thioredoxin 2'-oxidoreductase (EC 1.17.4.2), no gene assigned. KEGG R02022.
- ATP + dCDP ⇌ ADP + dCTP in the cytosol. ATP:dCDP phosphotransferase (EC 2.7.4.6), encoded by acear_RS07560. KEGG R02326.
- NADPH + H+ + trdox ⇌ NADP + trdrd in the cytosol. NADPH:oxidized-thioredoxin oxidoreductase (EC 1.6.4.5, 1.8.1.9), encoded by acear_RS11520 and acear_RS09185 and acear_RS11555 and acear_RS05580. KEGG R02016.
- ATP + H+ + dCMP ⇌ ADP + dCDP in the cytosol. ATP:dCMP phosphotransferase (EC 2.7.4.14, 2.7.4.25), encoded by acear_RS05425. KEGG R01665.
- H2O + H+ + dCMP → NH3 + dUMP in the cytosol. dCMP aminohydrolase (EC 3.5.4.12), encoded by acear_RS11310. KEGG R01663.
- H2O + dUMP → Phosphate + Deoxyuridine in the cytosol. 2'-Deoxyuridine 5'-monophosphate phosphohydrolase (EC 3.1.3.5), encoded by acear_RS08035. KEGG R02102.
- Phosphate + Deoxyuridine ⇌ Uracil + deoxyribose-1-phosphate in the cytosol. deoxyuridine:orthophosphate 2-deoxy-D-ribosyltransferase (EC 2.4.2.1, 2.4.2.23, 2.4.2.3), encoded by (acear_RS09735 and acear_RS08800) or acear_RS08795. KEGG R02484.
- Uracil + ribose-5-phosphate → H2O + Pseudouridine 5'-phosphate in the cytosol. uracil hydro-lyase (adding D-ribose 5-phosphate;pseudouridine-5'-phosphate-forming) (EC 3.2.-.-, 4.2.1.70), encoded by acear_RS01100 or (acear_RS08635 and acear_RS04720). KEGG R01055.
- Uracil + PRPP → PPi + H+ + UMP in the cytosol. UMP:diphosphate phospho-alpha-D-ribosyltransferase (EC 2.4.2.9), encoded by acear_RS11315 and acear_RS04730. KEGG R00966.
- ATP + H+ + UMP → ADP + UDP in the cytosol. ATP:UMP phosphotransferase (EC 2.7.4.14, 2.7.4.22, 2.7.4.4), no gene assigned. KEGG R00158.
- Phosphate + Uridine ⇌ Uracil + Ribose 1-phosphate in the cytosol. Uridine:phosphate alpha-D-ribosyltransferase (EC 2.4.2.2, 2.4.2.3), encoded by acear_RS08795. KEGG R01876.
- Phosphate + Cytidine ⇌ Cytosine + Ribose 1-phosphate in the cytosol. Cytidine:orthophosphate alpha-D-ribosyltransferase (EC 2.4.2.2), encoded by acear_RS08795. KEGG R02296.
- 5-10-Methylenetetrahydrofolate + dUMP + FADH2 → FAD + H+ + Tetrahydrofolate + dTMP in the cytosol. 5,10-methylenetetrahydrofolate,NADPH:dUMP C-methyltransferase (EC 2.1.1.148), no gene assigned. KEGG R06613.
- ATP + H+ + dTMP ⇌ ADP + dTDP in the cytosol. ATP:dTMP phosphotransferase (EC 2.7.4.12, 2.7.4.13, 2.7.4.9), encoded by acear_RS00260. KEGG R02094.
- ATP + dTDP ⇌ ADP + TTP in the cytosol. ATP:dTDP phosphotransferase (EC 2.7.4.6), encoded by acear_RS07560. KEGG R02093.
- PRPP + Orotate → PPi + H+ + Orotidylic acid in the cytosol. Orotidine-5'-phosphate:diphosphate phospho-alpha-D-ribosyl-transferase (EC 2.4.2.10), encoded by acear_RS04775. KEGG R01870.
- H+ + Orotidylic acid → CO2 + UMP in the cytosol. orotidine-5'-phosphate carboxy-lyase (UMP-forming) (EC 4.1.1.23), encoded by acear_RS04750. KEGG R00965.
- H2O + S-Dihydroorotate ⇌ H+ + N-Carbamoyl-L-aspartate in the cytosol. (S)-Dihydroorotate amidohydrolase (EC 3.5.2.3), encoded by acear_RS04745. KEGG R01993.
- ITP + Cytidine ⇌ CMP + H+ + IDP in the cytosol. ITP:cytidine 5'-phosphotransferase (EC 2.7.1.48), encoded by acear_RS05425. KEGG R00962.
- ATP + dUDP ⇌ ADP + dUTP in the cytosol. ATP:dUDP phosphotransferase (EC 2.7.4.6), encoded by acear_RS07560. KEGG R02331.
- H2O + dUTP → PPi + 2 H+ + dUMP in the cytosol. dUTP nucleotidohydrolase (EC 3.6.1.19, 3.6.1.23), encoded by acear_RS08175. KEGG R02100.
- H2O + 2 ATP + L-Glutamine + H2CO3 → 2 ADP + Phosphate + L-Glutamate + 2 H+ + Carbamoylphosphate in the cytosol. hydrogen-carbonate:L-glutamine amido-ligase (ADP-forming, carbamate-phosphorylating) (EC 6.3.5.5), encoded by acear_RS07915 and acear_RS04760 and acear_RS07910 and acear_RS04755. KEGG R00575.
- L-Aspartate + Carbamoylphosphate → Phosphate + H+ + N-Carbamoyl-L-aspartate in the cytosol. Carbamoyl-phosphate:L-aspartate carbamoyltransferase (EC 2.1.3.2), encoded by acear_RS04740. KEGG R01397.
- H2O + H+ + Deoxycytidine → NH3 + Deoxyuridine in the cytosol. Deoxycytidine aminohydrolase (EC 3.5.4.14, 3.5.4.5), encoded by acear_RS03340. KEGG R02485.
- H2O + H+ + Cytidine → NH3 + Uridine in the cytosol. Cytidine aminohydrolase (EC 3.5.4.5), encoded by acear_RS03340. KEGG R01878.
- ATP + UDP ⇌ ADP + UTP in the cytosol. ATP:UDP phosphotransferase (EC 2.7.4.6), encoded by acear_RS07560. KEGG R00156.
- H2O + ATP + L-Glutamine + UTP → ADP + Phosphate + L-Glutamate + CTP + 2 H+ in the cytosol. UTP:L-glutamine amido-ligase (ADP-forming) (EC 6.3.4.2), encoded by acear_RS11380. KEGG R00573.

Genes: acear_RS05425, acear_RS07560, acear_RS04750, acear_RS11310, acear_RS04775, acear_RS04745, acear_RS01100, acear_RS08635, acear_RS04720, acear_RS11315, acear_RS04730, acear_RS11380, acear_RS04740, acear_RS07915, acear_RS04760, acear_RS07910, acear_RS04755, acear_RS08795, acear_RS03340, acear_RS08035, acear_RS09735, acear_RS08800, acear_RS08175, acear_RS00260, acear_RS11520, acear_RS09185, acear_RS11555, acear_RS05580

Subsystem: Pyrimidine metabolism